One subsystem of AGORA2 Escherichia coli P0304777 12, a genome-scale metabolic model of Escherichia coli P0304777 12, version 2.01: 7 reactions and 10 genes.

reaction | equation | compartment | EC | gene rule | PMID
N-acetylglutamate synthase | Acetyl-CoA + L-glutamate => N-acetyl-L-glutamate(2-) + CoA + H+ | cytosol | 2.3.1.1 | 1116173.3.2994_1.peg | -
Acetylornithine deacetylase, reversible | N(2)-acetyl-L-ornithine + H2O <=> Acetate + Ornithine | cytosol | 3.5.1.14, 3.5.1.16 | 1116173.3.1417_14.peg or 1116173.3.1818_10.peg or 1116173.3.2819_14.peg or 1116173.3.3535.peg | -
ornithine carbamoyltransferase | Carbamoyl phosphate + Ornithine <=> L-citrulline + H+ + phosphate | cytosol | 2.1.3.3 | 1116173.3.4555_21.peg | -
Ornithine Decarboxylase | H+ + Ornithine => CO2 + Putrescine | cytosol | 4.1.1.17 | ECP030477712_RS03280 or ECP030477712_RS15980 | -
Spermidine Synthase | S-Adenosylmethioninamine + Putrescine => 5-Methylthioadenosine + H+ + Spermidine | cytosol | 2.5.1.16 | ECP030477712_RS00615 | -
N-acetyl-g-glutamyl-phosphate reductase | 2-acetamido-5-oxopentanoate + NADP+ + phosphate <=> N-acetyl-L-gamma-glutamyl phosphate(3-) + H+ + NADPH | cytosol | 1.2.1.38 | 1116173.3.4233.peg | -
L-Glutamate 5-Semialdehyde Dehydratase (Spontaneous) | L-Glutamate 5-semialdehyde => 1-Pyrroline-5-carboxylate + H2O + H+ | cytosol | - | - | -

Genes: 1116173.3.2994_1.peg, 1116173.3.1417_14.peg, 1116173.3.1818_10.peg, 1116173.3.2819_14.peg, 1116173.3.3535.peg, 1116173.3.4233.peg, 1116173.3.4555_21.peg, ECP030477712_RS03280, ECP030477712_RS15980, ECP030477712_RS00615

Subsystem: Urea cycle